model_modified (SysBioChalmers/EnzymeConstrained_humanModels): Ubiquinone synthesis
Organism: Homo sapiens
9 reactions and 3 genes.

1. 3- (4-Hydroxyphenyl-)Lactate Formation (34HPLFM), EC 1.1.1.222, 1.1.1.237
   4-hydroxyphenylpyruvate + H+ + NADH -> NAD+ + 4-hydroxyphenyllactate  (mitochondria)
   Evidence: PMID 11583838, 12232327

2. 4-Hydroxycinnamate Formation (T4HCINNMFM), EC 4.2.1.-
   4-hydroxyphenyllactate -> H2O + 4-coumarate  (mitochondria)
   Evidence: PMID 11583838, 12232327

3. P-Coumaroyl Coenzyme A Formation (COUCOAFm), EC 6.2.1.12
   ATP + CoA + 4-coumarate -> AMP + PPi + 4-coumaroyl-CoA  (mitochondria)
   Evidence: PMID 11583838, 12232327

4. 4-Hydroxybenzoyl Coenzyme A Formation (4HBZCOAFm)
   CoA + H2O + NAD+ + 4-coumaroyl-CoA -> acetyl-CoA + H+ + NADH + 4-hydroxybenzoyl-CoA  (mitochondria)
   Evidence: PMID 11583838, 12232327

5. 4-Hydroxybenzoate Formation (4HBZFm), EC 3.1.2.23
   H2O + 4-hydroxybenzoyl-CoA -> 4-hydroxybenzoate + CoA + H+  (mitochondria)
   Evidence: PMID 11583838, 12232327

6. Ubiquinone Biosynthesis Monooxgenase Coq6 (COQ6m)
   2-methoxy-6-(all-trans-decaprenyl)phenol + O2 -> H2O + 2-Decaprenyl-6-Methoxy-1,4-Benzoquinone  (mitochondria)
   Genes: COQ6
   Evidence: PMID 11051212, 1965190, 7380842

7. Ubiquinone Biosynthesis Methyltransferase Coq5 (COQ5m)
   SAM + 2-Decaprenyl-6-Methoxy-1,4-Benzoquinone -> H+ + SAH + 2-Decaprenyl-6-Methoxy-3-Methyl-1,4-Benzoquinone  (mitochondria)
   Evidence: PMID 10777520, 1965190, 7380842

8. Ubiquinone Biosynthesis Coq7 (COQ7m), EC 3.1.1.1
   H+ + NADPH + O2 + 2-Decaprenyl-6-Methoxy-3-Methyl-1,4-Benzoquinone -> H2O + NADP+ + 2-Decaprenyl-5-Hydroxy-6-Methoxy-3-Methyl-1,4-Benzoquinone  (mitochondria)
   Genes: COQ7
   Evidence: PMID 11051212, 1965190, 7380842

9. Methyltransferase Coq3 (COQ3m)
   SAM + 2-Decaprenyl-5-Hydroxy-6-Methoxy-3-Methyl-1,4-Benzoquinone -> H+ + SAH + ubiquinone  (mitochondria)
   Genes: COQ3
   Evidence: PMID 10777520, 11051212, 1965190, 7380842